Arginine and proline metabolism in Gardnerella vaginalis
Subsystem of 2702.528 (emmamglass/bacterialvaginosis_interactions), a genome-scale metabolic model of Gardnerella vaginalis. It holds 17 reactions and 18 genes.
The model file names no subsystems; reactions are grouped by the subsystem or pathway that their identifiers have in BiGG, VMH, KEGG or MetaCyc, so a group may be only a fragment of its pathway.
Identifiers like lmu:LBLM1_05515 are KEGG genes, often of other species, which seem to stand in for this genome's matching genes.

1. 4-Guanidinobutanamide amidohydrolase (rxn38142_c), EC 3.5.1.4
   4-Guanidinobutanamide + H2O => 4-Guanidinobutanoate + NH3  (cytosol)
   Genes: lmu:LBLM1_05515 or lagg:B0E33_10030 or vei:Veis_0353

2. L-erythro-4-Hydroxyglutamate:2-oxoglutarate aminotransferase (rxn32253_c), EC 2.6.1.1, 2.6.1.23
   (2S,4R)-2-amino-4-hydroxypentanedioate + 2-Oxoglutarate <=> (2R)-2-hydroxy-4-oxopentanedioate + L-Glutamate  (cytosol)
   Genes: barb:AOA66_0838

3. Amino-Acid N-Acetyltransferase (rxn33610_c), EC 2.3.1.1
   Acetyl-CoA + L-Glutamate => N-Acetyl-L-glutamate + CoA + H+  (cytosol)
   Genes: rum:CK1_16230

4. ATP-L-glutamate 5-phosphotransferase (rxn38123_c), EC 2.7.2.11
   ATP + L-Glutamate <=> L-Glutamyl 5-phosphate + ADP  (cytosol)
   Genes: lre:Lreu_0346

5. Glutamate-5-Semialdehyde Dehydrogenase, Glyoxysome (rxn34567_c), EC 1.2.1.41
   NADPH + H+ + L-Glutamyl 5-phosphate => L-Glutamate5-semialdehyde + NADP + Phosphate  (cytosol)
   Genes: lrr:N134_01815

6. Urea-1-carboxylate amidohydrolase (rxn00002_c), EC 3.5.1.54
   Allophanate + H2O + 3 H+ => 2 CO2 + 2 NH3  (cytosol)
   Genes: ndp:E2C04_14660

7. HPROa (rxn30397_c), EC 1.5.1.2
   trans-4-Hydroxy-L-proline + NAD <=> 3-Hydroxy-L-1-pyrroline-5-carboxylate + NADH + 2 H+  (cytosol)
   Genes: lrr:N134_01810 or fpla:A4U99_07255

8. L-hydroxyproline dehydrogenase (NADP) (rxn30398_c), EC 1.5.1.2
   NADP + trans-4-Hydroxy-L-proline <=> NADPH + 2 H+ + 3-Hydroxy-L-1-pyrroline-5-carboxylate  (cytosol)
   Genes: lrr:N134_01810 or fpla:A4U99_07255

9. L-Ornithine Ammonia-Lyase (Cyclizing; L-Proline-Forming) (rxn00471_c), EC 4.3.1.12
   Ornithine => L-Proline + NH3  (cytosol)
   Genes: car:cauri_1343

10. 1-pyrroline-5-carboxylate reductase (rxn38909_c), EC 1.5.1.2
   L-Proline + NADP <=> 1-Pyrroline-5-carboxylate + NADPH + 2 H+  (cytosol)
   Genes: lrr:N134_01810 or fpla:A4U99_07255

11. 1-pyrroline-5-carboxylate reductase (rxn38910_c), EC 1.5.1.2
   NAD + L-Proline <=> NADH + 2 H+ + 1-Pyrroline-5-carboxylate  (cytosol)
   Genes: lrr:N134_01810 or fpla:A4U99_07255

12. Creatinine iminohydrolase (rxn02090_c), EC 3.5.4.1, 3.5.4.21
   Creatinine + H2O + H+ <=> N-Methylhydantoin + NH3  (cytosol)
   Genes: plen:EIM92_03360 or lru:HMPREF0538_21437 or sfa:Sfla_2548

13. Carbamoyl-phosphate:L-ornithine carbamoyltransferase (rxn28051_c), EC 2.1.3.3
   Ornithine + Carbamoylphosphate => Phosphate + H+ + Citrulline  (cytosol)
   Genes: lru:HMPREF0538_21647

14. Creatinine amidohydrolase (rxn01374_c), EC 3.5.2.10
   Creatinine + H2O <=> Creatine  (cytosol)
   Genes: crs:FQB35_12790

15. rxn05124 (rxn05124_c), EC 1.4.3.-, 1.4.3.M3
   gamma-L-Glutamylputrescine + H2O + O2 => gamma-glutamyl-gamma-butyraldehyde + H2O2 + NH3  (cytosol)
   Genes: bac:BamMC406_5161

16. ARGININE-DEIMINASE-RXN (rxn33448_c), EC 3.5.3.6
   L-Arginine + H2O => NH3 + Citrulline  (cytosol)
   Genes: lre:Lreu_0445

17. alpha-Aminobutyryl histidine hydrolase (rxn01464_c), EC 3.4.13.18, 3.4.13.20
   Homocarnosine + H2O <=> L-Histidine + GABA  (cytosol)

Genes: rum:CK1_16230, lmu:LBLM1_05515, lagg:B0E33_10030, vei:Veis_0353, barb:AOA66_0838, ndp:E2C04_14660, lrr:N134_01810, fpla:A4U99_07255, lre:Lreu_0346, car:cauri_1343, plen:EIM92_03360, lru:HMPREF0538_21437, sfa:Sfla_2548, lru:HMPREF0538_21647, lrr:N134_01815, crs:FQB35_12790, bac:BamMC406_5161, lre:Lreu_0445